Valine, leucine and isoleucine degradation in an organism or community that the file does not name
Subsystem of CA2 (SystemsBioinformatics/pub-data), a genome-scale metabolic model of an organism or community that the file does not name. It holds 6 reactions and 4 genes.
The model file names no subsystems; reactions are grouped by the subsystem or pathway that their identifiers have in BiGG, VMH, KEGG or MetaCyc, so a group may be only a fragment of its pathway.

reaction | equation | compartment | EC | gene rule | PMID
3-hydroxyacyl-CoA dehydratase (3-hydroxyisobutyryl-CoA) (mitochondria) | H2O + 2-Methylprop-2-enoyl-CoA => (S)-3-Hydroxyisobutyryl-CoA | cytosol | 4.2.1.17 | - | -
2 Methylprop 2 enoyl CoA  2 Methylbut 2 enoyl CoA | H2O + Trans-2-Methylbut-2-enoyl-CoA <=> (S)-3-Hydroxy-2-methylbutyryl-CoA | cytosol | 4.2.1.17 | BP0627 or BP0662 | -
3 hydroxyacyl CoA dehydrogenase  2 Methylacetoacetyl CoA | Nicotinamide adenine dinucleotide + (S)-3-Hydroxy-2-methylbutyryl-CoA <=> H+ + Nicotinamide adenine dinucleotide - reduced + 2-Methyl-3-acetoacetyl-CoA | cytosol | 1.1.1.35 | - | -
2-Methylacetyl-CoA thiolase | Coenzyme A + 2-Methyl-3-acetoacetyl-CoA => Acetyl-CoA + Propanoyl-CoA | cytosol | 2.3.1.9 | BP2059 | -
2-oxoisovalerate dehydrogenase (acylating; 3-methyl-2-oxobutanoate) | Nicotinamide adenine dinucleotide + Coenzyme A + 3-Methyl-2-oxobutanoate => Nicotinamide adenine dinucleotide - reduced + CO2 + Isobutyryl-CoA | cytosol | 1.2.1.25 | BP0628 | -
2-oxoisovalerate dehydrogenase (acylating; 3-methyl-2-oxopentanoate) | Nicotinamide adenine dinucleotide + Coenzyme A + (S)-3-Methyl-2-oxopentanoate => Nicotinamide adenine dinucleotide - reduced + CO2 + 2-Methylbutanoyl-CoA | cytosol | 1.2.1.25 | BP0628 | -